Cysteine and methionine metabolism in Chlamydia trachomatis IU824
Subsystem of 1260222.3 (emmamglass/PATHGENN), a genome-scale metabolic model of Chlamydia trachomatis IU824. It holds 7 reactions and 4 genes.
The model file names no subsystems; reactions are grouped by the subsystem or pathway that their identifiers have in BiGG, VMH, KEGG or MetaCyc, so a group may be only a fragment of its pathway.
Gene identifiers with a prefix, such as dsw:QR90_05065, appear to be sequence matches in KEGG and can belong to other species.

reaction | equation | compartment | EC | gene rule | PMID
rxn35283_c: DNA (cytosine-5-)-methyltransferase | DNA cytosine + S-Adenosyl-L-methionine <-> DNA 5-methylcytosine + S-Adenosyl-homocysteine + H+ | cytosol | 2.1.1.37 | dsw:QR90_05065 | -
rxn35345_c: 5-Methyltetrahydrofolate:L-homocysteine S-methyltransferase | Homocysteine + 5-Methyltetrahydrofolate <-> L-Methionine + Tetrahydrofolate | cytosol | 2.1.1.13 | daa:AKL17_2636 | -
rxn04934_c: (R)-2-hydroxyacid:NAD+ oxidoreductase | (2R)-3-Sulfolactate + NAD <-> 3-Sulfopyruvate + NADH + H+ | cytosol | 1.1.1.272, 1.1.1.337 | ctg:E11023_01965 | -
rxn33740_c: L-Cysteate:2-oxoglutarate aminotransferase | L-Cysteate + 2-Oxoglutarate <-> L-Glutamate + 3-Sulfopyruvate | cytosol | 2.6.1.1 | ctg:E11023_03360 | -
rxn33295_c: 3-Sulfino-L-Alanine:2-Oxoglutarate Aminotransferase | 3-Sulfinoalanine + 2-Oxoglutarate <-> 3-Sulfinopyruvate + L-Glutamate | cytosol | 2.6.1.1 | ctg:E11023_03360 | -
rxn34671_c: CGT | Mercaptopyruvate + L-Glutamate <-> L-Cysteine + 2-Oxoglutarate | cytosol | 2.6.1.1, 2.6.1.3 | ctg:E11023_03360 | -
rxn02229_c: 3-Mercaptopyruvate:cyanide sulfurtransferase | Sulfite + Mercaptopyruvate <-> H2S2O3 + Pyruvate | cytosol | 2.8.1.2 | - | -

Genes: dsw:QR90_05065, daa:AKL17_2636, ctg:E11023_01965, ctg:E11023_03360